AGORA2 Escherichia coli p0305293 7: Inositol phosphate metabolism
Organism: Escherichia coli p0305293 7
3 reactions and 1 gene.

- H2O + 1D-myo-inositol 1-phosphate(2-) -> myo-inositol + phosphate in the cytosol. Myo-Inositol 1-Phosphatase (EC 3.1.3.25), encoded by ECP03052937_RS15395. Rhea 27673; KEGG R01185; MetaNetX MNXR101570.
- H2O + 1D-myo-inositol 3-phosphate(2-) -> myo-inositol + phosphate in the cytosol. Myo-Inositol 3-Phosphatase (EC 3.1.3.25), encoded by ECP03052937_RS15395. Rhea 30742; KEGG R01187; MetaNetX MNXR101574.
- H2O + 1D-myo-inositol 4-phosphate(2-) -> myo-inositol + phosphate in the cytosol. Myo-Inositol 4-Phosphatase (EC 3.1.3.25), encoded by ECP03052937_RS15395. Rhea 30738; KEGG R01186; MetaNetX MNXR101579.